Pyrimidine metabolism in Lactiplantibacillus plantarum
Subsystem of Lactobacillus plantarum strain MPL16 (Tjmoutinho/Lactobacillus), a genome-scale metabolic model of Lactiplantibacillus plantarum. It holds 43 reactions and 39 genes.
The model file names no subsystems; reactions are grouped by the subsystem or pathway that their identifiers have in BiGG, VMH, KEGG or MetaCyc, so a group may be only a fragment of its pathway.

- ATP + CMP + H+ <=> ADP + CDP in the cytosol. ATP:CMP phosphotransferase (EC 2.7.4.14, 2.7.4.25), encoded by 1590_._267_._peg_._387.
- CDP + trdrd => H2O + dCDP + trdox in the cytosol. 2'-Deoxycytidine diphosphate:oxidized-thioredoxin 2'-oxidoreductase (EC 1.17.4.1), encoded by 1590_._267_._peg_._2676 and 1590_._267_._peg_._2677 and 1590_._267_._peg_._3124.
- ATP + dCDP <=> ADP + dCTP in the cytosol. ATP:dCDP phosphotransferase (EC 2.7.4.6), encoded by 1590_._267_._peg_._867.
- ATP + H+ + dCMP <=> ADP + dCDP in the cytosol. ATP:dCMP phosphotransferase (EC 2.7.4.14, 2.7.4.25), encoded by 1590_._267_._peg_._387.
- NADPH + H+ + trdox <=> NADP + trdrd in the cytosol. NADPH:oxidized-thioredoxin oxidoreductase (EC 1.6.4.5, 1.8.1.9), encoded by 1590_._267_._peg_._2446 or 1590_._267_._peg_._2990.
- CTP + trdrd => H2O + dCTP + trdox in the cytosol. 2'-Deoxyuridine 5'-triphosphate:oxydized-thioredoxin 2'-oxidoreductase (EC 1.17.4.2), encoded by 1590_._267_._peg_._1794.
- UTP + trdrd => H2O + dUTP + trdox in the cytosol. 2'-Deoxyuridine 5'-triphosphate:oxydized-thioredoxin 2'-oxidoreductase (EC 1.17.4.2), encoded by 1590_._267_._peg_._1794.
- ATP + dUDP <=> ADP + dUTP in the cytosol. ATP:dUDP phosphotransferase (EC 2.7.4.6), encoded by 1590_._267_._peg_._867.
- H2O + dUTP => PPi + 2 H+ + dUMP in the cytosol. dUTP nucleotidohydrolase (EC 3.6.1.19, 3.6.1.23), encoded by 1590_._267_._peg_._1540.
- ATP + Deoxyuridine <=> ADP + H+ + dUMP in the cytosol. ATP:deoxyuridine 5'-phosphotransferase (EC 2.7.1.21), encoded by 1590_._267_._peg_._1998.
- ATP + H+ + dUMP <=> ADP + dUDP in the cytosol. ATP:dUMP phosphotransferase (EC 2.7.4.4, 2.7.4.9), encoded by 1590_._267_._peg_._2877.
- 5-10-Methylenetetrahydrofolate + dUMP => dTMP + Dihydrofolate in the cytosol. 5,10-Methylenetetrahydrofolate:dUMP C-methyltransferase (EC 2.1.1.45), encoded by 1590_._267_._peg_._397.
- ATP + Thymidine <=> ADP + H+ + dTMP in the cytosol. ATP:thymidine 5'-phosphotransferase (EC 2.7.1.21), encoded by 1590_._267_._peg_._1998.
- ATP + H+ + dTMP <=> ADP + dTDP in the cytosol. ATP:dTMP phosphotransferase (EC 2.7.4.12, 2.7.4.13, 2.7.4.9), encoded by 1590_._267_._peg_._2667.
- ATP + dTDP <=> ADP + TTP in the cytosol. ATP:dTDP phosphotransferase (EC 2.7.4.6), encoded by 1590_._267_._peg_._867.
- UDP + trdrd => H2O + dUDP + trdox in the cytosol. 2'-Deoxyuridine 5'-diphosphate:oxidized-thioredoxin 2'-oxidoreductase (EC 1.17.4.1), encoded by 1590_._267_._peg_._2676 and 1590_._267_._peg_._2677 and 1590_._267_._peg_._3124.
- ATP + CDP <=> ADP + CTP in the cytosol. ATP:CDP phosphotransferase (EC 2.7.4.6), encoded by 1590_._267_._peg_._867.
- ATP + NH3 + UTP <=> ADP + Phosphate + CTP + 2 H+ in the cytosol. UTP:ammonia ligase(ADP-forming) (EC 6.3.4.2), encoded by 1590_._267_._peg_._455 or 1590_._267_._peg_._3004.
- H2O + H+ + dCMP => NH3 + dUMP in the cytosol. dCMP aminohydrolase (EC 3.5.4.12), encoded by 1590_._267_._peg_._10.
- PRPP + Orotate => PPi + H+ + Orotidylic acid in the cytosol. Orotidine-5'-phosphate:diphosphate phospho-alpha-D-ribosyl-transferase (EC 2.4.2.10), encoded by 1590_._267_._peg_._3144 or 1590_._267_._peg_._565.
- H+ + Orotidylic acid => CO2 + UMP in the cytosol. orotidine-5'-phosphate carboxy-lyase (UMP-forming) (EC 4.1.1.23), encoded by 1590_._267_._peg_._3145.
- GTP + Uridine <=> GDP + H+ + UMP in the cytosol. GTP:uridine 5'-phosphotransferase (EC 2.7.1.48), encoded by 1590_._267_._peg_._2827.
- ATP + H+ + UMP <=> ADP + UDP in the cytosol. ATP:UMP phosphotransferase (EC 2.7.4.14, 2.7.4.22, 2.7.4.4), encoded by 1590_._267_._peg_._608 or 1590_._267_._peg_._2877.
- ATP + Uridine <=> ADP + H+ + UMP in the cytosol. ATP:uridine 5'-phosphotransferase (EC 2.7.1.48), encoded by 1590_._267_._peg_._2827.
- ITP + Uridine <=> H+ + IDP + UMP in the cytosol. ITP:uridine 5'-phosphotransferase (EC 2.7.1.48), encoded by 1590_._267_._peg_._2827.
- ITP + Cytidine <=> CMP + H+ + IDP in the cytosol. ITP:cytidine 5'-phosphotransferase (EC 2.7.1.48), encoded by 1590_._267_._peg_._387.
- H2O + S-Dihydroorotate <=> H+ + N-Carbamoyl-L-aspartate in the cytosol. (S)-Dihydroorotate amidohydrolase (EC 3.5.2.3), encoded by 1590_._267_._peg_._581.
- GTP + Cytidine <=> GDP + CMP + H+ in the cytosol. GTP:cytidine 5'-phosphotransferase (EC 2.7.1.-, 2.7.1.48), encoded by 1590_._267_._peg_._2827.
- H2O + 2',3'-Cyclic CMP => H+ + 3'-CMP in the cytosol. 2',3'-Cyclic CMP 3'-nucleotidohydrolase (EC 3.1.4.16), encoded by 1590_._267_._peg_._2493.
- NAD + Hydrouracil <=> NADH + H+ + Uracil in the cytosol. 5,6-Dihydrouracil:NAD+ oxidoreductase (EC 1.3.1.1), encoded by 1590_._267_._peg_._275.
- Uracil + ribose-5-phosphate => H2O + Pseudouridine 5'-phosphate in the cytosol. uracil hydro-lyase (adding D-ribose 5-phosphate;pseudouridine-5'-phosphate-forming) (EC 3.2.-.-, 4.2.1.70), encoded by 1590_._267_._peg_._2198 and 1590_._267_._peg_._3224 and 1590_._267_._peg_._382.
- Uracil + PRPP => PPi + H+ + UMP in the cytosol. UMP:diphosphate phospho-alpha-D-ribosyltransferase (EC 2.4.2.9), encoded by (1590_._267_._peg_._2197 or 1590_._267_._peg_._579) and 1590_._267_._peg_._1993.
- Phosphate + Uridine <=> Uracil + Ribose 1-phosphate in the cytosol. Uridine:phosphate alpha-D-ribosyltransferase (EC 2.4.2.2, 2.4.2.3), encoded by 1590_._267_._peg_._882.
- H2O + 2',3'-Cyclic UMP => H+ + 3'-UMP in the cytosol. 2',3'-Cyclic UMP 3'-nucleotidohydrolase (EC 3.1.4.16), encoded by 1590_._267_._peg_._2493.
- H2O + 2 ATP + L-Glutamine + H2CO3 => 2 ADP + Phosphate + L-Glutamate + 2 H+ + Carbamoylphosphate in the cytosol. hydrogen-carbonate:L-glutamine amido-ligase (ADP-forming, carbamate-phosphorylating) (EC 6.3.5.5), encoded by (1590_._267_._peg_._2195 or 1590_._267_._peg_._3186 or 1590_._267_._peg_._583) and (1590_._267_._peg_._2196 or 1590_._267_._peg_._3185 or 1590_._267_._peg_._582).
- L-Aspartate + Carbamoylphosphate => Phosphate + H+ + N-Carbamoyl-L-aspartate in the cytosol. Carbamoyl-phosphate:L-aspartate carbamoyltransferase (EC 2.1.3.2), encoded by 1590_._267_._peg_._580.
- ATP + Cytidine <=> ADP + CMP + H+ in the cytosol. ATP:cytidine 5'-phosphotransferase (EC 2.7.1.-, 2.7.1.213, 2.7.1.48), encoded by 1590_._267_._peg_._2827.
- H2O + H+ + Deoxycytidine => NH3 + Deoxyuridine in the cytosol. Deoxycytidine aminohydrolase (EC 3.5.4.14, 3.5.4.5), encoded by 1590_._267_._peg_._2863.
- H2O + H+ + Cytidine => NH3 + Uridine in the cytosol. Cytidine aminohydrolase (EC 3.5.4.5), encoded by 1590_._267_._peg_._2863.
- NAD + Dihydrothymine <=> NADH + H+ + Thymine in the cytosol. 5,6-Dihydrothymine:NAD+ oxidoreductase (EC 1.3.1.1), encoded by 1590_._267_._peg_._275.
- ATP + UDP <=> ADP + UTP in the cytosol. ATP:UDP phosphotransferase (EC 2.7.4.6), encoded by 1590_._267_._peg_._867.
- H2O + ATP + L-Glutamine + UTP => ADP + Phosphate + L-Glutamate + CTP + 2 H+ in the cytosol. UTP:L-glutamine amido-ligase (ADP-forming) (EC 6.3.4.2), encoded by 1590_._267_._peg_._455 or 1590_._267_._peg_._3004.
- UTP + Cytidine <=> UDP + CMP + H+ in the cytosol. UTP:cytidine 5'-phosphotransferase (EC 2.7.1.48), encoded by 1590_._267_._peg_._2827.

Genes: 1590_._267_._peg_._387, 1590_._267_._peg_._867, 1590_._267_._peg_._1794, 1590_._267_._peg_._3145, 1590_._267_._peg_._10, 1590_._267_._peg_._3144, 1590_._267_._peg_._565, 1590_._267_._peg_._581, 1590_._267_._peg_._2827, 1590_._267_._peg_._2493, 1590_._267_._peg_._1998, 1590_._267_._peg_._275, 1590_._267_._peg_._2198, 1590_._267_._peg_._3224, 1590_._267_._peg_._382, 1590_._267_._peg_._2197, 1590_._267_._peg_._579, 1590_._267_._peg_._1993, 1590_._267_._peg_._455, 1590_._267_._peg_._3004, 1590_._267_._peg_._580, 1590_._267_._peg_._2195, 1590_._267_._peg_._3186, 1590_._267_._peg_._583, 1590_._267_._peg_._2196, 1590_._267_._peg_._3185, 1590_._267_._peg_._582, 1590_._267_._peg_._882, 1590_._267_._peg_._2877, 1590_._267_._peg_._2863, 1590_._267_._peg_._2676, 1590_._267_._peg_._2677, 1590_._267_._peg_._3124, 1590_._267_._peg_._608, 1590_._267_._peg_._1540, 1590_._267_._peg_._2667, 1590_._267_._peg_._2446, 1590_._267_._peg_._2990, 1590_._267_._peg_._397